One subsystem of iBsu1147_modify (tibbdc/ecBSU1), a genome-scale metabolic model of Bacillus subtilis subsp. subtilis str. 168: 16 reactions and 20 genes.
The model file names no subsystems; reactions are grouped by the subsystem or pathway that their identifiers have in BiGG, VMH, KEGG or MetaCyc, so a group may be only a fragment of its pathway.

- N-Formyl-L-glutamate + H2O ⇌ Formate + L-Glutamate in the cytosol. Peptide deformylase (EC 3.5.1.88), encoded by defB [BSU14560] or defA [BSU15720].
- N-Formyl-L-aspartate + H2O ⇌ L-Aspartate + Formate in the cytosol. Peptide deformylase (EC 3.5.1.88), encoded by defB [BSU14560] or defA [BSU15720].
- Formamide + L-Glutamate → N-Formimino-L-glutamate + H2O in the cytosol. Formiminoglutamase (EC 3.5.3.8), encoded by hutG [BSU39380].
- 2-Oxoglutarate + L-Histidinol phosphate ⇌ L-Glutamate + 3-(Imidazol-4-yl)-2-oxopropyl phosphate in the cytosol. Biosynthetic Aromatic amino acid aminotransferase beta (EC 2.6.1.57)|Histidinol-phosphate aminotransferase (EC 2.6.1.9), encoded by hisC [BSU22620].
- ATP + 5-Phospho-alpha-D-ribose 1-diphosphate → Pyrophosphate + Phosphoribosyl-ATP in the cytosol. ATP phosphoribosyltransferase catalytic subunit (EC 2.4.2.17);ATP phosphoribosyltransferase regulatory subunit (EC 2.4.2.17)(BSU34930), encoded by hisG [BSU34920] and hisZ [BSU34930].
- H2O + Phosphoribosyl-ATP → Pyrophosphate + Phosphoribosyl-AMP in the cytosol. Phosphoribosyl-AMP cyclohydrolase (EC 3.5.4.19)|Phosphoribosyl-ATP pyrophosphatase (EC 3.6.1.31), encoded by hisIE [BSU34860].
- H2O + Phosphoribosyl-AMP ⇌ 5-(5-Phospho-D-ribosylaminoformimino)-1-(5-phosphoribosyl)- imidazole-4-carboxamide in the cytosol. Phosphoribosyl-AMP cyclohydrolase (EC 3.5.4.19)|Phosphoribosyl-ATP pyrophosphatase (EC 3.6.1.31), encoded by hisIE [BSU34860].
- 5-(5-Phospho-D-ribosylaminoformimino)-1-(5-phosphoribosyl)- imidazole-4-carboxamide ⇌ N-(5'-Phospho-D-1'-ribulosylformimino)-5-amino-1-(5''-phospho-D- ribosyl)-4-imidazolecarboxamide in the cytosol. Phosphoribosylformimino-5-aminoimidazole carboxamide ribotide isomerase (EC 5.3.1.16), encoded by hisA [BSU34880].
- L-Glutamine + N-(5'-Phospho-D-1'-ribulosylformimino)-5-amino-1-(5''-phospho-D- ribosyl)-4-imidazolecarboxamide → 1-(5'-Phosphoribosyl)-5-amino-4-imidazolecarboxamide + D-erythro-1-(Imidazol-4-yl)glycerol 3-phosphate + L-Glutamate + H+ in the cytosol. Imidazole glycerol phosphate synthase cyclase subunit (EC 4.1.3.-);Imidazole glycerol phosphate synthase amidotransferase subunit (EC 2.4.2.-)(BSU34890), encoded by hisF [BSU34870] and hisH [BSU34890].
- D-erythro-1-(Imidazol-4-yl)glycerol 3-phosphate → H2O + 3-(Imidazol-4-yl)-2-oxopropyl phosphate in the cytosol. Imidazoleglycerol-phosphate dehydratase (EC 4.2.1.19), encoded by hisB [BSU34900].
- 4-Imidazolone-5-propanoate ⇌ H2O + Urocanate in the cytosol. Urocanate hydratase (EC 4.2.1.49), encoded by hutU [BSU39360].
- H2O + L-Histidinol phosphate → H+ + L-Histidinol + Orthophosphate in the cytosol. Histidinol-phosphatase (EC 3.1.3.15), encoded by hisK [BSU29620].
- L-Histidinol + NAD+ ⇌ H+ + L-Histidinal + NADH in the cytosol. Histidinol dehydrogenase (EC 1.1.1.23), encoded by hisD [BSU34910].
- H2O + L-Histidinal + NAD+ ⇌ 2 H+ + L-Histidine + NADH in the cytosol. Histidinol dehydrogenase (EC 1.1.1.23), encoded by hisD [BSU34910].
- L-Histidine → NH3 + Urocanate in the cytosol. Histidine ammonia-lyase (EC 4.3.1.3), encoded by hutH [BSU39350].
- H2O + Imidazole-4-acetaldehyde + NAD+ ⇌ 2 H+ + Imidazole-4-acetate + NADH in the cytosol. Aldehyde dehydrogenase (EC 1.2.1.3), encoded by vdhT [BSU07350] or ywdH [BSU37960] or aldX [BSU39860] or aldY [BSU38830] or dhaS [BSU19310].

Subsystem: Histidine metabolism